De Novo Triacylglycerol Biosynthesis TG(i-24:0/i-24:0/i-14:0) (SMP0111841, PW112884)

Organism: Bos taurus
Category: Metabolic

Steps
1. NADH + Dihydroxyacetone phosphate + Hydrogen Ion => NAD + Glycerol 3-phosphate; enzyme: Glycerol-3-phosphate dehydrogenase [NAD(+)], cytoplasmic (GPD1)
2. Isotetracosanoyl-CoA + Glycerol 3-phosphate => Coenzyme A + LPA(i-24:0/0:0); enzyme: Dihydroxyacetone phosphate acyltransferase (GNPAT)
3. Transport: LPA(i-24:0/0:0) [Mitochondrial Outer Membrane] => LPA(i-24:0/0:0) [Endoplasmic Reticulum Membrane]
4. Isotetracosanoyl-CoA + LPA(i-24:0/0:0) => Coenzyme A + PA(i-24:0/i-24:0); enzyme: 1-acyl-sn-glycerol-3-phosphate acyltransferase alpha (AGPAT1)
5. Water + PA(i-24:0/i-24:0) => Phosphate + DG(i-24:0/i-24:0/0:0); enzyme: Lipin 1 (LPIN1)
6. Isotetradecanoyl-CoA + DG(i-24:0/i-24:0/0:0) => Coenzyme A + TG(i-24:0/i-24:0/i-14:0); enzyme: Diacylglycerol O-acyltransferase 1 (DGAT1)

Linked pathways
Glycolysis via Dihydroxyacetone phosphate

Proteins
Glycerol-3-phosphate dehydrogenase [NAD(+)], cytoplasmic (GPD1, Q5EA88); Dihydroxyacetone phosphate acyltransferase (GNPAT, A4IF87); Lipin 1 (LPIN1, E1BPE8); Diacylglycerol O-acyltransferase 1 (DGAT1, Q8MK44); 1-acyl-sn-glycerol-3-phosphate acyltransferase alpha (AGPAT1, Q95JH2)

Metabolites
Coenzyme A; DG(i-24:0/i-24:0/0:0); Dihydroxyacetone phosphate; Glycerol 3-phosphate; Hydrogen Ion; Isotetracosanoyl-CoA; Isotetradecanoyl-CoA; LPA(i-24:0/0:0); NAD; NADH; PA(i-24:0/i-24:0); Phosphate; TG(i-24:0/i-24:0/i-14:0); Water

Description
A triglyceride (TG, triacylglycerol, TAG, or triacylglyceride) is an ester derived from glycerol and three fatty acids. Triglycerides are the main constituents of body fat in humans and other animals, as well as vegetable fat. They are also present in the blood to enable the bidirectional transference of adipose fat and blood glucose from the liver, and are a major component of human skin oils (Wikipedia). De novo biosynthesis of triglycerides is also known as the phosphatidic acid pathway, and it is mainly associated with the liver and adipose tissue. All membrane-localized enzymes are coloured dark green in the image. First, dihydroxyacetone phosphate (or glycerone phosphate) from glycolysis is used by the cytosolic enzyme glycerol-3-phosphate dehydrogenase [NAD(+)] to synthesize sn-glycerol 3-phosphate. Second, the mitochondrial outer membrane enzyme glycerol-3-phosphate acyltransferase esterifies an acyl-group to the sn-1 position of sn-glycerol 3-phosphate to form 1-acyl-sn-glycerol 3-phosphate (lysophosphatidic acid or LPA). The next three steps are localized to the endoplasmic reticulum membrane. The enzyme 1-acyl-sn-glycerol-3-phosphate acyltransferase converts LPA into phosphatidic acid (1,2-diacyl-sn-glycerol 3-phosphate) by esterifying an acyl-group to the sn-2 position of the glycerol backbone. Next, magnesium-dependent phosphatidate phosphatase catalyzes the conversion of phosphatidic acid into diacylglycerol. Last, the enzyme diacylglycerol O-acyltransferase synthesizes triacylglycerol from diacylglycerol and a fatty acyl-CoA.